SRR22360833_bin.26 (ParkinsonLab/Chicken_microbiome): thioredoxin pathway
Organism: an organism or community that the file does not name
3 reactions and 1 gene.
The model file names no subsystems; reactions are grouped by the subsystem or pathway that their identifiers have in BiGG, VMH, KEGG or MetaCyc, so a group may be only a fragment of its pathway.

reaction | equation | compartment | EC | gene rule | PMID
NADPH:oxidized-thioredoxin oxidoreductase | H+ + NADPH + trdox => NADP + trdrd | cytosol | 1.8.1.9, 1.6.4.5 | k141_212227_115_993 | -
L-cysteine,glutathione:NADP+ oxidoreductase (disulfide-forming) | NADPH + S-Glutathionyl-L-cysteine => NADP + GSH + L-Cysteine | cytosol | 1.8.1.9, 1.6.4.5 | k141_212227_115_993 | -
methaneselenol:NADP+ oxidoreductase | 2 H+ + 2 NADPH + Methylselenic acid => 2 H2O + 2 NADP + Methaneselenol | cytosol | 1.8.1.9, 1.6.4.5 | k141_212227_115_993 | -